Path2Models BMID000000141950: Glucosinolate biosynthesis
Organism: Campylobacter jejuni (strain RM1221)
3 reactions and 2 genes.
The model assigns no subsystems; reactions are grouped by the KEGG pathway of their KEGG reaction, so a group may be only a fragment of its pathway. Arrows are two-way because the pipeline did not curate directions.

1. L-Valine:2-oxoglutarate aminotransferase (MNXR32586_i), EC 2.6.1.42, 2.6.1.6
   3-methyl-2-oxobutanoate + L-glutamate ⇌ L-valine zwitterion + 2-oxoglutarate  (intracellular)
   Genes: CJE0318 or MetaCyc_GJC0_323_MONOMER

2. L-Isoleucine:2-oxoglutarate aminotransferase (MNXR31743_i), EC 2.6.1.42, 2.6.1.67
   2-oxoglutarate + L-isoleucine zwitterion ⇌ (S)-3-methyl-2-oxovalerate + L-glutamate  (intracellular)
   Genes: CJE0318 or MetaCyc_GJC0_323_MONOMER

3. L-Leucine:2-oxoglutarate aminotransferase (MNXR31792_i), EC 2.6.1.42, 2.6.1.6, 2.6.1.67
   4-methyl-2-oxopentanoate + L-glutamate ⇌ L-leucine zwitterion + 2-oxoglutarate  (intracellular)
   Genes: CJE0318 or MetaCyc_GJC0_323_MONOMER

Genes: CJE0318, MetaCyc_GJC0_323_MONOMER